Glutathione metabolism in Cutibacterium acnes SK137
Subsystem of 553199.9 (emmamglass/Bacterial_Pathogens_GENRE_Database), a genome-scale metabolic model of Cutibacterium acnes SK137. It holds 8 reactions and 7 genes.
The model file names no subsystems; reactions are grouped by the subsystem or pathway that their identifiers have in BiGG, VMH, KEGG or MetaCyc, so a group may be only a fragment of its pathway.
Identifiers like hpaz:K756_11830 are KEGG genes, often of other species, which seem to stand in for this genome's matching genes.

- R-S-Glutathione + H2O <=> R-S-Cysteinylglycine + L-Glutamate in the cytosol. (5-Glutamyl)-peptide:amino-acid 5-glutamyltransferase (EC 2.3.2.2), encoded by hpaz:K756_11830.
- H2O + GSH <=> L-Glutamate + Cys-Gly in the cytosol. Glutathione Gamma-Glutamylaminopeptidase (EC 2.3.2.2, 3.4.19.13), encoded by hpaz:K756_11830.
- GSH + L-Amino acid <=> (5-L-Glutamyl)-L-amino acid + Cys-Gly in the cytosol. Glutathione:L-Amino-Acid 5-Glutamyltransferase (EC 2.3.2.2), encoded by hpaz:K756_11830.
- H2O + Cys-Gly <=> Glycine + L-Cysteine in the cytosol. L-cysteinylglycine dipeptidase (EC 3.4.11.1, 3.4.11.2, 3.4.11.23), encoded by pak:HMPREF0675_4665 or pak:HMPREF0675_5043 or pav:TIA2EST22_03510.
- H2O + R-S-Cysteinylglycine <=> R-S-Alanine + Glycine in the cytosol. Cytosol Aminopeptidase (EC 3.4.11.1, 3.4.11.2, 3.4.11.23), encoded by pak:HMPREF0675_4665 or pak:HMPREF0675_5043 or pav:TIA2EST22_03510.
- Cadaverine + S-Adenosylmethioninamine <=> Aminopropylcadaverine + H+ + 5-Methylthioadenosine in the cytosol. S-adenosylmethioninamine:cadaverine 3-aminopropyltransferase (EC 2.5.1.16), encoded by pig:EGT29_20385.
- NADP + Isocitrate => NADPH + CO2 + 2-Oxoglutarate in the cytosol. Isocitrate Dehydrogenase (Nadp+) (EC 1.1.1.42), encoded by pak:HMPREF0675_4792.
- Oxidized glutathione + NADPH + H+ <=> NADP + 2 GSH in the cytosol. Glutathione Reductase (Nadph) (EC 1.6.4.2, 1.8.1.7), encoded by llm:llmg_2331.